Thiamine metabolism - Vibrio vulnificus CMCP6
KEGG pathway vvu00730
Organism: Vibrio vulnificus CMCP6 (Prokaryotes > Bacteria > other Gammaproteobacteria > Vibrio)
Projected from a reference pathway through KEGG orthologs, so not all of it need apply to this organism.
Class: Metabolism > Metabolism of cofactors and vitamins

## Thiamine biosynthesis, prokaryotes, AIR (+ DXP/tyrosine) => TMP/TPP (module M00127, complete in this genome)
1) Sulfur-carrier protein => Adenylyl-[sulfur-carrier protein]. Sulfur-carrier protein + ATP <=> Adenylyl-[sulfur-carrier protein] + Diphosphate (R07459, EC 2.7.7.73). Catalysed by sulfur carrier protein ThiS adenylyltransferase: VV1_0962.
2) Adenylyl-[sulfur-carrier protein] => Thiocarboxy-[sulfur-carrier protein]. [Enzyme]-S-sulfanylcysteine + Adenylyl-[sulfur-carrier protein] + Reduced acceptor <=> AMP + Thiocarboxy-[sulfur-carrier protein] + [Enzyme]-cysteine + Acceptor (R07461, EC 2.8.1.4). Catalysed by tRNA uracil 4-sulfurtransferase: thiI (VV1_0310).
3) New starting compound: L-Tyrosine => Iminoglycine. L-Tyrosine + S-Adenosyl-L-methionine + Reduced acceptor <=> Iminoglycine + 4-Cresol + 5'-Deoxyadenosine + L-Methionine + Acceptor (R10246, EC 4.1.99.19). Catalysed by 2-iminoacetate synthase: thiH (VV1_0959).
4) 1-Deoxy-D-xylulose 5-phosphate + Iminoglycine + Thiocarboxy-[sulfur-carrier protein] => 2-[(2R,5Z)-2-Carboxy-4-methylthiazol-5(2H)-ylidene]ethyl phosphate. 1-Deoxy-D-xylulose 5-phosphate + Iminoglycine + Thiocarboxy-[sulfur-carrier protein] <=> 2-[(2R,5Z)-2-Carboxy-4-methylthiazol-5(2H)-ylidene]ethyl phosphate + Sulfur-carrier protein + 2 H2O (R10247, EC 2.8.1.10). Catalysed by thiazole synthase: VV1_0960.
5) 2-[(2R,5Z)-2-Carboxy-4-methylthiazol-5(2H)-ylidene]ethyl phosphate => 2-(2-Carboxy-4-methylthiazol-5-yl)ethyl phosphate. Reaction R09977. No gene is listed for this step.
6) New starting compound: Aminoimidazole ribotide => 4-Amino-2-methyl-5-(phosphooxymethyl)pyrimidine. Aminoimidazole ribotide + S-Adenosyl-L-methionine <=> 4-Amino-2-methyl-5-(phosphooxymethyl)pyrimidine + 5'-Deoxyadenosine + L-Methionine + Formate + CO (R03472, EC 4.1.99.17). Catalysed by phosphomethylpyrimidine synthase: thiC (VV1_0964).
7) 4-Amino-2-methyl-5-(phosphooxymethyl)pyrimidine => 4-Amino-5-hydroxymethyl-2-methylpyrimidine diphosphate. ATP + 4-Amino-2-methyl-5-(phosphooxymethyl)pyrimidine <=> ADP + 4-Amino-5-hydroxymethyl-2-methylpyrimidine diphosphate (R04509, EC 2.7.4.7). Catalysed by hydroxymethylpyrimidine/phosphomethylpyrimidine kinase: VV2_1433.
8) 4-Amino-5-hydroxymethyl-2-methylpyrimidine diphosphate + 2-(2-Carboxy-4-methylthiazol-5-yl)ethyl phosphate => Thiamin monophosphate. 4-Amino-5-hydroxymethyl-2-methylpyrimidine diphosphate + 2-(2-Carboxy-4-methylthiazol-5-yl)ethyl phosphate <=> Thiamin monophosphate + Diphosphate + CO2 (R10712, EC 2.5.1.3). Catalysed by thiamine-phosphate pyrophosphorylase: VV1_0963.
9) Thiamin monophosphate => Thiamin diphosphate. ATP + Thiamin monophosphate <=> ADP + Thiamin diphosphate (R00617, EC 2.7.4.16). Catalysed by thiamine-monophosphate kinase: thiL (VV1_0317).

## Thiamine salvage pathway, HMP/HET => TMP (module M00899, partly present)
1) 5-(2-Hydroxyethyl)-4-methylthiazole => 4-Methyl-5-(2-phosphooxyethyl)thiazole. Reaction R04448. No gene is listed for this step.
2) New starting compound: 4-Amino-5-hydroxymethyl-2-methylpyrimidine => 4-Amino-2-methyl-5-(phosphooxymethyl)pyrimidine. ATP + 4-Amino-5-hydroxymethyl-2-methylpyrimidine <=> ADP + 4-Amino-2-methyl-5-(phosphooxymethyl)pyrimidine (R03471, EC 2.7.1.49). Catalysed by hydroxymethylpyrimidine/phosphomethylpyrimidine kinase: VV2_1433.
3) 4-Amino-2-methyl-5-(phosphooxymethyl)pyrimidine => 4-Amino-5-hydroxymethyl-2-methylpyrimidine diphosphate. Reaction R04509 (VV2_1433), as in step 7 of module M00127.
4) 4-Amino-5-hydroxymethyl-2-methylpyrimidine diphosphate + 4-Methyl-5-(2-phosphooxyethyl)thiazole => Thiamin monophosphate. 4-Amino-5-hydroxymethyl-2-methylpyrimidine diphosphate + 4-Methyl-5-(2-phosphooxyethyl)thiazole <=> Diphosphate + Thiamin monophosphate (R03223, EC 2.5.1.3). Catalysed by thiamine-phosphate pyrophosphorylase: VV1_0963.

## Further reactions
  Thiamin monophosphate => Thiamine. Thiamin monophosphate + H2O <=> Thiamine + Orthophosphate (R02135, EC 3.1.3.1, 3.1.3.100). Catalysed by alkaline phosphatase: VV1_2018; ribosome biogenesis GTPase / thiamine phosphate phosphatase: rsgA (VV1_1285), VV2_1239.
  Thiamin diphosphate => Thiamin monophosphate. Thiamin diphosphate + H2O <=> Thiamin monophosphate + Orthophosphate (R00615, EC 3.6.1.-). Catalysed by ribosome biogenesis GTPase / thiamine phosphate phosphatase: rsgA, VV2_1239.
  Thiamin diphosphate => Thiamin triphosphate. Thiamin diphosphate + ADP <=> Thiamin triphosphate + AMP (R11319, EC 2.7.4.3). Catalysed by adenylate kinase: VV1_0188.
  D-Glyceraldehyde 3-phosphate + Pyruvate => 1-Deoxy-D-xylulose 5-phosphate. Pyruvate + D-Glyceraldehyde 3-phosphate <=> 1-Deoxy-D-xylulose 5-phosphate + CO2 (R05636, EC 2.2.1.7). Catalysed by 1-deoxy-D-xylulose-5-phosphate synthase: dxs (VV1_0315).
  [Enzyme]-cysteine + L-Cysteine => [Enzyme]-S-sulfanylcysteine. [Enzyme]-cysteine + L-Cysteine <=> [Enzyme]-S-sulfanylcysteine + L-Alanine (R07460, EC 2.8.1.7). Catalysed by cysteine desulfurase: iscS (VV1_0438).

## Modules complete in this genome
  Thiamine biosynthesis, prokaryotes, AIR (+ DXP/tyrosine) => TMP/TPP (M00127)
